One subsystem of 1263756.3 (emmamglass/PATHGENN), a genome-scale metabolic model of Mycoplasmoides pneumoniae 54089: 20 reactions and 16 genes.
The model file names no subsystems; reactions are grouped by the subsystem or pathway that their identifiers have in BiGG, VMH, KEGG or MetaCyc, so a group may be only a fragment of its pathway.
Gene identifiers with a prefix, such as mpn:MPN429, appear to be sequence matches in KEGG and can belong to other species.

- ATP + 3-Phosphoglycerate ⇌ ADP + 1,3-Bisphospho-D-glycerate in the cytosol. 3-PGK (EC 2.7.2.3), encoded by mpn:MPN429.
- NAD + Phosphate + Glyceraldehyde3-phosphate ⇌ NADH + H+ + 1,3-Bisphospho-D-glycerate in the cytosol. 3-phosphoglyceraldehyde dehydrogenase (EC 1.2.1.12, 1.2.1.59), encoded by mpn:MPN430.
- Dihydrolipoamide-E + NAD ⇌ Enzyme N6-(lipoyl)lysine + NADH + H+ in the cytosol. Enzyme N6-(Dihydrolipoyl)Lysine:Nad+ Oxidoreductase; Dihydrolipoyl Dehydrogenase (EC 1.8.1.4), encoded by mpn:MPN390.
- Ethanol + NAD ⇌ NADH + H+ + Acetaldehyde in the cytosol. ALCOHOL-DEHYDROG-RXN (EC 1.1.1.1, 1.1.1.71), encoded by phb:HYN04_09505.
- TPP + Acetaldehyde → 2-Hydroxyethyl-ThPP in the cytosol. rxn00544 (EC 4.1.1.1), no gene assigned.
- Lipoamide + 2-Hydroxyethyl-ThPP ⇌ TPP + S-Acetyldihydrolipoamide in the cytosol. 2-(alpha-Hydroxyethyl)thiamine diphosphate:lipoamide (EC 1.2.4.1), encoded by mpn:MPN392 or mpn:MPN393.
- TPP + Pyruvate + H+ → 2-Hydroxyethyl-ThPP + CO2 in the cytosol. pyruvate dehydrogenase E1 component alpha subunit (EC 1.2.4.1, 2.2.1.6, 4.1.1.1), encoded by mpn:MPN392 or mpn:MPN393.
- Acetyl-CoA + Dihydrolipoamide ⇌ CoA + S-Acetyldihydrolipoamide in the cytosol. DIHYDLIPACETRANS-RXN (EC 2.3.1.12), encoded by mpn:MPN391.
- L-Lactate + NAD ⇌ NADH + Pyruvate + H+ in the cytosol. (S)-Lactate:NAD+ oxidoreductase (EC 1.1.1.27), encoded by mpn:MPN674.
- ADP + Phosphoenolpyruvate + H+ ⇌ ATP + Pyruvate in the cytosol. ATP:pyruvate 2-O-phosphotransferase (EC 2.7.1.40), encoded by mpn:MPN303.
- 3-Phosphoglycerate ⇌ 2-Phospho-D-glycerate in the cytosol. 2-Phospho-D-glycerate 2,3-phosphomutase (EC 5.4.2.1, 5.4.2.11, 5.4.2.12), encoded by mpn:MPN628.
- 2-Phospho-D-glycerate ⇌ Phosphoenolpyruvate + H2O in the cytosol. 14-3-2-protein (EC 4.2.1.11), encoded by mpn:MPN606.
- D-glucose-6-phosphate ⇌ beta-D-Glucose 6-phosphate in the cytosol. Glucose-6-Phosphate Isomerase (EC 5.1.3.15, 5.3.1.9), encoded by mpn:MPN250.
- beta-D-Glucose 6-phosphate ⇌ D-fructose-6-phosphate in the cytosol. Glucose-6-Phosphate Isomerase (EC 5.3.1.9), encoded by mpn:MPN250.
- 6-O-phosphonato-beta-D-fructofuranose + ATP ⇌ 1,6-di-O-phosphonato-beta-D-fructofuranose + ADP + H+ in the cytosol. 6-phosphofructokinase (EC 2.7.1.11), encoded by mpn:MPN302.
- 1,6-di-O-phosphonato-beta-D-fructofuranose ⇌ Glycerone-phosphate + Glyceraldehyde3-phosphate in the cytosol. 1,6-Diphosphofructose aldolase (EC 4.1.2.13), encoded by mpn:MPN025.
- Glyceraldehyde3-phosphate ⇌ Glycerone-phosphate in the cytosol. Triosephosphate Isomerase (EC 5.3.1.1), encoded by mpn:MPN629.
- ALPHA-D-GLUCOSE + Protein N-pros-phosphohistidine ⇌ 6-O-phosphonato-alpha-D-glucopyranose + Protein histidine in the cytosol. Protein-N(pai)-phosphohistidine:sugar N(pai)-phosphotransferase (EC 2.7.1.69), encoded by mpm:MPNA2070.
- 6-O-phosphonato-alpha-D-glucopyranose ⇌ 6-O-phosphonato-beta-D-fructofuranose in the cytosol. RXN-6182 (EC 5.3.1.9), encoded by mpn:MPN250.
- H2O + 6-O-phosphonato-alpha-D-glucopyranose → Phosphate + ALPHA-D-GLUCOSE in the cytosol. alpha-D-Glucose 6-phosphate phosphohydrolase (EC 3.1.3.9), no gene assigned.

Genes: mpn:MPN429, mpn:MPN302, mpn:MPN606, mpn:MPN390, mpn:MPN392, mpn:MPN393, mpm:MPNA2070, phb:HYN04_09505, mpn:MPN674, mpn:MPN430, mpn:MPN025, mpn:MPN628, mpn:MPN250, mpn:MPN629, mpn:MPN391, mpn:MPN303

Subsystem: Glycolysis / Gluconeogenesis